Organism: Rattus norvegicus
Category: Metabolic

Description:
A triglyceride (TG, triacylglycerol, TAG, or triacylglyceride) is an ester derived from glycerol and three fatty acids. Triglycerides are the main constituents of body fat in humans and other animals, as well as vegetable fat. They are also present in the blood to enable the bidirectional transference of adipose fat and blood glucose from the liver, and are a major component of human skin oils (Wikipedia). De novo biosynthesis of triglycerides is also known as the phosphatidic acid pathway, and it is mainly associated with the liver and adipose tissue. All membrane-localized enzymes are coloured dark green in the image. First, dihydroxyacetone phosphate (or glycerone phosphate) from glycolysis is used by the cytosolic enzyme glycerol-3-phosphate dehydrogenase [NAD(+)] to synthesize sn-glycerol 3-phosphate. Second, the mitochondrial outer membrane enzyme glycerol-3-phosphate acyltransferase esterifies an acyl-group to the sn-1 position of sn-glycerol 3-phosphate to form 1-acyl-sn-glycerol 3-phosphate (lysophosphatidic acid or LPA). The next three steps are localized to the endoplasmic reticulum membrane. The enzyme 1-acyl-sn-glycerol-3-phosphate acyltransferase converts LPA into phosphatidic acid (1,2-diacyl-sn-glycerol 3-phosphate) by esterifying an acyl-group to the sn-2 position of the glycerol backbone. Next, magnesium-dependent phosphatidate phosphatase catalyzes the conversion of phosphatidic acid into diacylglycerol. Last, the enzyme diacylglycerol O-acyltransferase synthesizes triacylglycerol from diacylglycerol and a fatty acyl-CoA.

Reactions:
1. NADH + Dihydroxyacetone phosphate + Hydrogen Ion => NAD + Glycerol 3-phosphate; enzyme: Glycerol-3-phosphate dehydrogenase [NAD(+)], cytoplasmic (Gpd1l)
2. Eicosanoyl-CoA + Glycerol 3-phosphate => Coenzyme A + LPA(20:0/0:0); enzyme: Glycerol-3-phosphate acyltransferase 2, mitochondrial (Gpat2)
3. Transport: LPA(20:0/0:0) [Mitochondrial Outer Membrane] => LPA(20:0/0:0) [Endoplasmic Reticulum Membrane]
4. LPA(20:0/0:0) + Meadoyl-CoA => Coenzyme A + PA(20:0/20:3(5Z,8Z,11Z)); enzyme: 1-acylglycerol-3-phosphate O-acyltransferase 1
5. PA(20:0/20:3(5Z,8Z,11Z)) + Water => DG(20:0/20:3(5Z,8Z,11Z)/0:0) + Phosphate; enzyme: Lipin 2
6. DG(20:0/20:3(5Z,8Z,11Z)/0:0) + Erucoyl-CoA => Coenzyme A + TG(20:0/20:3(5Z,8Z,11Z)/22:1(13Z)); enzyme: Diacylglycerol O-acyltransferase (Dgat1)

Linked pathways:
Glycolysis via Dihydroxyacetone phosphate

Proteins:
Glycerol-3-phosphate dehydrogenase [NAD(+)] (Gpd1l, D3ZAP9); Glycerol-3-phosphate acyltransferase 2, mitochondrial (Gpat2, D3ZI76); 1-acylglycerol-3-phosphate O-acyltransferase 1; Lipin 2; Diacylglycerol O-acyltransferase 1 (Dgat1, Q9ERM3)

Metabolites:
Coenzyme A; DG(20:0/20:3(5Z,8Z,11Z)/0:0); Dihydroxyacetone phosphate; Eicosanoyl-CoA; Erucoyl-CoA; Glycerol 3-phosphate; Hydrogen Ion; LPA(20:0/0:0); Meadoyl-CoA; NAD; NADH; PA(20:0/20:3(5Z,8Z,11Z)); Phosphate; TG(20:0/20:3(5Z,8Z,11Z)/22:1(13Z)); Water

Pathway: De Novo Triacylglycerol Biosynthesis TG(20:0/20:3(5Z,8Z,11Z)/22:1(13Z)) (SMP0091510, PW092531)